One subsystem of Selaginella_moellendorffii_SEED_model (dengxiao01/model_contorl), a genome-scale metabolic model of Selaginella moellendorffii: 3 reactions and 1 gene.
The model file names no subsystems; reactions are grouped by the subsystem or pathway that their identifiers have in BiGG, VMH, KEGG or MetaCyc, so a group may be only a fragment of its pathway.

1. dihydrogeranylgeranyl-diphosphate:NADP+ oxidoreductase, EC 1.3.1.-
   NADPH + H+ + Geranylgeranyl diphosphate -> NADP + Dihydrogeranylgeranyl diphosphate  (stroma_0)
   Genes: 271030

2. tetrahydrogeranylgeranyl-diphosphate:NADP+ oxidoreductase, EC 1.3.1.-
   NADPH + H+ + Dihydrogeranylgeranyl diphosphate -> NADP + Tetrahydrogeranylgeranyl diphosphate  (stroma_0)
   Genes: 271030

3. phytyl-diphosphate:NADP+ oxidoreductase, EC 1.3.1.-
   NADPH + H+ + Tetrahydrogeranylgeranyl diphosphate -> NADP + Phytyl diphosphate  (stroma_0)
   Genes: 271030

Subsystem: phytyl diphosphate biosynthesis